A KEGG organism pathway
Organism: Heterocephalus glaber (naked mole-rat) (Eukaryotes > Animals > Mammals > Rodents) (part 12 of 15)
Genes are placed on KEGG's reference pathway by orthology. The organism may not use every step.

[Further reactions]
* 3,4-Dihydroxymandelate <=> 3-Methoxy-4-hydroxymandelate. S-Adenosyl-L-methionine + 3,4-Dihydroxymandelate <=> S-Adenosyl-L-homocysteine + 3-Methoxy-4-hydroxymandelate (R04887, EC 2.1.1.6). Catalysed by catechol O-methyltransferase: Tomt, Comt.
* 3,4-Dihydroxymandelaldehyde <=> 3,4-Dihydroxymandelate. 3,4-Dihydroxymandelaldehyde + NADP+ + H2O <=> 3,4-Dihydroxymandelate + NADPH + H+ (R04883, EC 1.2.1.5). Catalysed by aldehyde dehydrogenase (NAD(P)+): Aldh3a1, Aldh3b1, Aldh3b2.
* L-Noradrenaline <=> L-Normetanephrine. S-Adenosyl-L-methionine + L-Noradrenaline <=> S-Adenosyl-L-homocysteine + L-Normetanephrine (R02534, EC 2.1.1.6). Catalysed by catechol O-methyltransferase: Tomt, Comt.
* L-Normetanephrine <=> 3-Methoxy-4-hydroxyphenylglycolaldehyde. L-Normetanephrine + H2O + Oxygen <=> 3-Methoxy-4-hydroxyphenylglycolaldehyde + Ammonia + Hydrogen peroxide (R04893, EC 1.4.3.4). Catalysed by monoamine oxidase: Maob, Maoa.
* L-Glutamate 5-semialdehyde <=> L-Glutamate. L-Glutamate 5-semialdehyde + NAD+ + H2O <=> L-Glutamate + NADH + H+ (R00245, EC 1.2.1.88). Catalysed by 1-pyrroline-5-carboxylate dehydrogenase: Aldh4a1.
* 3'-Phosphoadenylyl sulfate <=> Adenylyl sulfate. 3'-Phosphoadenylyl sulfate + H2O <=> Adenylyl sulfate + Orthophosphate (R00508, EC 3.1.3.7). Catalysed by 3'(2'), 5'-bisphosphate nucleotidase: Bpnt1 (101709366); Golgi-resident PAP phosphatase: Bpnt2 (101722322).
* D-Galactose <=> Galactitol. D-Galactose + NADH + H+ <=> Galactitol + NAD+ (R01093, EC 1.1.1.21). Catalysed by aldehyde reductase: 101705915, Akr1b10, Akr1b1.
* D-Galactose <=> Galactitol. D-Galactose + NADPH + H+ <=> Galactitol + NADP+ (R01095, EC 1.1.1.21). Catalysed by aldehyde reductase: 101705915, Akr1b10, Akr1b1.
* UDP-alpha-D-galactose <=> Lactose. UDP-alpha-D-galactose + D-Glucose <=> UDP + Lactose (R00503, EC 2.4.1.22). Catalysed by alpha-lactalbumin: Lalba (101701591); beta-1,4-galactosyltransferase 1: 101698779, B4galt1; beta-1,4-galactosyltransferase 2: B4galt2.
* Lactose <=> alpha-D-Glucose + D-Galactose. Lactose + H2O <=> alpha-D-Glucose + D-Galactose (R01678, EC 3.2.1.108, 3.2.1.23). Catalysed by lactase-phlorizin hydrolase: Lct (101697396); beta-galactosidase: Glb1.
* Raffinose <=> Sucrose. Raffinose + H2O <=> D-Galactose + Sucrose (R01103, EC 3.2.1.22). Catalysed by alpha-galactosidase: Gla (101713601).
* Melibiose <=> D-Glucose. Melibiose + H2O <=> D-Galactose + D-Glucose (R01101, EC 3.2.1.22). Catalysed by alpha-galactosidase: Gla.
* D-Gal alpha 1->6D-Gal alpha 1->6D-Glucose <=> D-Galactose. D-Gal alpha 1->6D-Gal alpha 1->6D-Glucose + H2O <=> D-Galactose + Melibiose (R05549, EC 3.2.1.22). Catalysed by alpha-galactosidase: Gla.
* Raffinose <=> Stachyose. Stachyose + H2O <=> Raffinose + D-Galactose (R03634, EC 3.2.1.22). Catalysed by alpha-galactosidase: Gla.
* 1-Alkyl-2-acylglycerol <=> 1-Alkyl-2-acylglycerophosphoethanolamine. CDP-ethanolamine + 1-Alkyl-2-acylglycerol <=> CMP + 1-Alkyl-2-acylglycerophosphoethanolamine (R06364, EC 2.7.8.1). Catalysed by ethanolaminephosphotransferase: Selenoi; choline/ethanolamine phosphotransferase: Cept1.
* sn-Glycerol 3-phosphate <=> Glycerone phosphate. sn-Glycerol 3-phosphate + NAD+ <=> Glycerone phosphate + NADH + H+ (R00842, EC 1.1.1.8). Catalysed by glycerol-3-phosphate dehydrogenase (NAD+): Gpd1 (101702723), Gpd1l (101707148).
* sn-Glycerol 3-phosphate <=> Glycerol. ATP + Glycerol <=> ADP + sn-Glycerol 3-phosphate (R00847, EC 2.7.1.30). Catalysed by glycerol kinase: Gk2 (101702878), Gk (101719372).
* sn-Glycerol 3-phosphate <=> Glycerone phosphate. sn-Glycerol 3-phosphate + FAD <=> Glycerone phosphate + FADH2 (R00848, EC 1.1.5.3). Catalysed by glycerol-3-phosphate dehydrogenase: Gpd2 (101715967).
* Acylglycerone phosphate <=> O-Alkylglycerone phosphate. Acylglycerone phosphate + Long-chain alcohol <=> O-Alkylglycerone phosphate + Long-chain acid anion (R04311, EC 2.5.1.26). Catalysed by alkyldihydroxyacetonephosphate synthase: Agps (101699622).
* 1-Alkyl-2-acetyl-sn-glycerol <=> 2-Acetyl-1-alkyl-sn-glycero-3-phosphocholine. CDP-choline + 1-Alkyl-2-acetyl-sn-glycerol <=> CMP + 2-Acetyl-1-alkyl-sn-glycero-3-phosphocholine (R04321, EC 2.7.8.2). Catalysed by diacylglycerol cholinephosphotransferase: Chpt1; choline/ethanolamine phosphotransferase: Cept1.
* 2-Acetyl-1-alkyl-sn-glycero-3-phosphocholine <=> 1-Organyl-2-lyso-sn-glycero-3-phosphocholine. Acetyl-CoA + 1-Organyl-2-lyso-sn-glycero-3-phosphocholine <=> CoA + 2-Acetyl-1-alkyl-sn-glycero-3-phosphocholine (R03437, EC 2.3.1.67). Catalysed by lysophosphatidylcholine acyltransferase / lyso-PAF acetyltransferase: Lpcat2 (101696607), Lpcat1 (101709594); lysophospholipid acyltransferase: Lpcat4 (101703809).
* 1-Organyl-2-lyso-sn-glycero-3-phosphocholine <=> 1-Radyl-2-acyl-sn-glycero-3-phosphocholine. Acyl-CoA + 1-Organyl-2-lyso-sn-glycero-3-phosphocholine <=> CoA + 1-Radyl-2-acyl-sn-glycero-3-phosphocholine (R03438, EC 2.3.1.23). Catalysed by lysophosphatidylcholine acyltransferase / lyso-PAF acetyltransferase: Lpcat2, Lpcat1.
* 1-Organyl-2-lyso-sn-glycero-3-phosphocholine <=> 1-Radyl-2-acyl-sn-glycero-3-phosphocholine. 1-Radyl-2-acyl-sn-glycero-3-phosphocholine + H2O <=> 1-Organyl-2-lyso-sn-glycero-3-phosphocholine + Carboxylate (R07387, EC 3.1.1.4). Catalysed by secretory phospholipase A2: Pla2g2c, Pla2g10, Pla2g1b, Pla2g12b, Pla2g12a, Pla2g3, LOC101710939, Pla2g5, LOC101711672, Pla2g2e, LOC101725805, Pla2g2f; phospholipase B1, membrane-associated: Plb1; cytosolic phospholipase A2: Jmjd7, Pla2g4a, Pla2g4e, Pla2g4f, Pla2g4c, Pla2g4d; calcium-independent phospholipase A2: Pla2g6; HRAS-like suppressor 3: Pla2g16, 101713128.
* 2-Acetyl-1-alkyl-sn-glycero-3-phosphocholine <=> 1-Organyl-2-lyso-sn-glycero-3-phosphocholine. 2-Acetyl-1-alkyl-sn-glycero-3-phosphocholine + H2O <=> 1-Organyl-2-lyso-sn-glycero-3-phosphocholine + Acetate (R04452, EC 3.1.1.47). Catalysed by platelet-activating factor acetylhydrolase: Pafah2 (101703371), Pla2g7 (101716824); platelet-activating factor acetylhydrolase IB subunit alpha: Pafah1b1 (101709906); platelet-activating factor acetylhydrolase IB subunit beta/gamma: Pafah1b2 (101697537), Pafah1b3 (101713250).
* 1,2-Diacyl-sn-glycerol <=> Phosphatidate. ATP + 1,2-Diacyl-sn-glycerol <=> ADP + Phosphatidate (R02240, EC 2.7.1.107). Catalysed by diacylglycerol kinase (ATP): Dgka (101696575), Dgkz (101696881), Dgkh (101698068), Dgki (101706860), Dgke (101708262), Dgkb (101713287), Dgkd (101718894), Dgkq (101726134), Dgkg (101726548), Dgkk (101726645).
* N-Acetyl-D-glucosamine 6-phosphate <=> D-Glucosamine 6-phosphate. N-Acetyl-D-glucosamine 6-phosphate + H2O <=> D-Glucosamine 6-phosphate + Acetate (R02059, EC 3.5.1.25). Catalysed by N-acetylglucosamine-6-phosphate deacetylase: Amdhd2 (101709592).
* cis-4-Hydroxy-D-proline <=> 1-Pyrroline-4-hydroxy-2-carboxylate. cis-4-Hydroxy-D-proline + Oxygen <=> 1-Pyrroline-4-hydroxy-2-carboxylate + Hydrogen peroxide (R04221, EC 1.4.3.3). Catalysed by D-amino-acid oxidase: Dao.
* 3-(Methylthio)propanoate <=> 1,2-Dihydroxy-5-(methylthio)pent-1-en-3-one. 1,2-Dihydroxy-5-(methylthio)pent-1-en-3-one + Oxygen <=> 3-(Methylthio)propanoate + Formate + CO (R07363, EC 1.13.11.53). Catalysed by 1,2-dihydroxy-3-keto-5-methylthiopentene dioxygenase: Adi1.
* Ethylene oxide <=> Ethylene glycol. Ethylene oxide + H2O <=> Ethylene glycol (R05842, EC 3.3.2.10). Catalysed by soluble epoxide hydrolase / lipid-phosphate phosphatase: Ephx2 (101715352).
* Phytic acid <=> 1-Diphosinositol pentakisphosphate. ATP + Phytic acid <=> ADP + 1-Diphosinositol pentakisphosphate (R05799, EC 2.7.4.24). Catalysed by inositol-hexakisphosphate/diphosphoinositol-pentakisphosphate 1-kinase: Ppip5k2 (101719804), Ppip5k1 (101722963).
* 1-Diphosinositol pentakisphosphate <=> 1D-myo-Inositol 1,5-bis(diphosphate) 2,3,4,6-tetrakisphosphate. ATP + 1-Diphosinositol pentakisphosphate <=> ADP + 1D-myo-Inositol 1,5-bis(diphosphate) 2,3,4,6-tetrakisphosphate (R10548, EC 2.7.4.21). Catalysed by inositol-hexakisphosphate 5-kinase: Ip6k3 (101709606), Ip6k1 (101718022), Ip6k2 (101724338).
* Phytic acid <=> 5-PP-InsP5. ATP + Phytic acid <=> ADP + 5-PP-InsP5 (R09087, EC 2.7.4.21). Catalysed by inositol-hexakisphosphate 5-kinase: Ip6k3, Ip6k1, Ip6k2.
* 5-PP-InsP5 <=> 1D-myo-Inositol 1,5-bis(diphosphate) 2,3,4,6-tetrakisphosphate. ATP + 5-PP-InsP5 <=> ADP + 1D-myo-Inositol 1,5-bis(diphosphate) 2,3,4,6-tetrakisphosphate (R08964, EC 2.7.4.24). Catalysed by inositol-hexakisphosphate/diphosphoinositol-pentakisphosphate 1-kinase: Ppip5k2, Ppip5k1.
* Calcidiol <=> Secalciferol. Calcidiol + 2 Reduced adrenal ferredoxin + 2 H+ + Oxygen <=> Secalciferol + 2 Oxidized adrenal ferredoxin + H2O (R09516, EC 1.14.15.16). Catalysed by vitamin D3 24-hydroxylase: Cyp24a1 (101716773).
* Calcitriol <=> Calcitetrol. Calcitriol + 2 Reduced adrenal ferredoxin + 2 H+ + Oxygen <=> Calcitetrol + 2 Oxidized adrenal ferredoxin + H2O (R09515, EC 1.14.15.16). Catalysed by vitamin D3 24-hydroxylase: Cyp24a1.
* 1-Acylglycerol <=> 1-Acyl-sn-glycerol 3-phosphate. ATP + 1-Acylglycerol <=> ADP + 1-Acyl-sn-glycerol 3-phosphate (R02757, EC 2.7.1.94). Catalysed by acylglycerol kinase: Agk (101705295).
* 1-Acylglycerol <=> 1,2-Diacyl-sn-glycerol. Acyl-CoA + 1-Acylglycerol <=> CoA + 1,2-Diacyl-sn-glycerol (R03755, EC 2.3.1.22). Catalysed by 2-acylglycerol O-acyltransferase 3: Mogat3; 2-acylglycerol O-acyltransferase 2: Mogat2 (101699301), Mogat3 (101702032); 2-acylglycerol O-acyltransferase 1: Mogat1 (101724867).
* 1-Acylglycerol <=> 1,2-Diacyl-sn-glycerol. 2,3-Dehydroacyl-CoA + 1-Acylglycerol <=> CoA + 1,2-Diacyl-sn-glycerol (R03756, EC 2.3.1.22). Catalysed by 2-acylglycerol O-acyltransferase 3: Mogat3; 2-acylglycerol O-acyltransferase 2: Mogat2, Mogat3; 2-acylglycerol O-acyltransferase 1: Mogat1.
* Lactosylceramide <=> Globotriaosylceramide. H2O + Globotriaosylceramide <=> D-Galactose + Lactosylceramide (R05961, EC 3.2.1.22). Catalysed by alpha-galactosidase: Gla.
* Globotriaosylceramide <=> Globoside. H2O + Globoside <=> N-Acetyl-D-galactosamine + Globotriaosylceramide (R05963, EC 3.2.1.52). Catalysed by hexosaminidase: Hexb, Hexa.
* Globoside <=> Galactosylgloboside. UDP-D-galactose + Globoside <=> UDP + Galactosylgloboside (R05964, EC 2.4.1.-). Catalysed by beta-1,3-galactosyltransferase 5: B3galt5.
* Galactosylgloboside <=> Monosialylgalactosylgloboside. CMP-N-acetylneuraminate + Galactosylgloboside <=> CMP + Monosialylgalactosylgloboside (R05967, EC 2.4.3.2). Catalysed by beta-galactoside alpha-2,3-sialyltransferase (sialyltransferase 4A): St3gal1; beta-galactoside alpha-2,3-sialyltransferase (sialyltransferase 4B): St3gal2.
* Monosialylgalactosylgloboside <=> V3(NeuAc)2-Gb5Cer. Monosialylgalactosylgloboside + CMP-N-acetylneuraminate <=> V3(NeuAc)2-Gb5Cer + CMP (R13175, EC 2.4.3.8). Catalysed by alpha-N-acetylneuraminate alpha-2,8-sialyltransferase (sialyltransferase 8A): St8sia1.
* Globoside <=> IV4-alpha-Gal-Gb4Cer. UDP-D-galactose + Globoside <=> UDP + IV4-alpha-Gal-Gb4Cer (R11376, EC 2.4.1.228). Catalysed by lactosylceramide 4-alpha-galactosyltransferase: A4galt.
* IV4-alpha-Gal-Gb4Cer <=> NORint. UDP-N-acetyl-D-galactosamine + IV4-alpha-Gal-Gb4Cer <=> UDP + NORint (R11379, EC 2.4.1.79). Catalysed by galactosylgalactosylglucosylceramide beta-D-acetylgalactosaminyltransferase: B3galnt1.
* NORint <=> NOR2 antigen. UDP-D-galactose + NORint <=> UDP + NOR2 antigen (R11377, EC 2.4.1.228). Catalysed by lactosylceramide 4-alpha-galactosyltransferase: A4galt.
* Lactosylceramide <=> iGb3-Cer. UDP-D-galactose + Lactosylceramide <=> UDP + iGb3-Cer (R11320, EC 2.4.1.87). Catalysed by alpha-1,3-galactosyltransferase 2: A3galt2 (101699219).
* GM3 <=> GM2. UDP-N-acetyl-D-galactosamine + GM3 <=> UDP + GM2 (R05939, EC 2.4.1.92). Catalysed by (N-Acetylneuraminyl)-galactosylglucosylceramide N-acetylgalactosaminyltransferase: B4galnt1 (101705101).
* GM2 <=> GM1. UDP-D-galactose + GM2 <=> UDP + GM1 (R05941, EC 2.4.1.62). Catalysed by ganglioside galactosyltransferase: B3galt4 (101722054).
* GM1 <=> GD1a. CMP-N-acetylneuraminate + GM1 <=> CMP + GD1a (R05942, EC 2.4.3.2). Catalysed by beta-galactoside alpha-2,3-sialyltransferase (sialyltransferase 4A): St3gal1; beta-galactoside alpha-2,3-sialyltransferase (sialyltransferase 4B): St3gal2.
* GD1a <=> GT1a. CMP-N-acetylneuraminate + GD1a <=> CMP + GT1a (R05943, EC 2.4.3.-). Catalysed by alpha-N-acetyl-neuraminate alpha-2,8-sialyltransferase (sialyltransferase 8E): St8sia5.
* GM2 <=> GM1. GM1 + H2O <=> GM2 + D-Galactose (R06010, EC 3.2.1.23). Catalysed by beta-galactosidase: Glb1.
* GM3 <=> GM2. GM2 + H2O <=> GM3 + N-Acetyl-D-galactosamine (R06004, EC 3.2.1.52). Catalysed by hexosaminidase: Hexb, Hexa.
* GD3 <=> GD2. UDP-N-acetyl-D-galactosamine + GD3 <=> UDP + GD2 (R05946, EC 2.4.1.92). Catalysed by (N-Acetylneuraminyl)-galactosylglucosylceramide N-acetylgalactosaminyltransferase: B4galnt1.
* GD2 <=> GD1b. UDP-D-galactose + GD2 <=> UDP + GD1b (R05948, EC 2.4.1.62). Catalysed by ganglioside galactosyltransferase: B3galt4.
* GD1b <=> GT1b. CMP-N-acetylneuraminate + GD1b <=> CMP + GT1b (R05949, EC 2.4.3.2). Catalysed by beta-galactoside alpha-2,3-sialyltransferase (sialyltransferase 4A): St3gal1; beta-galactoside alpha-2,3-sialyltransferase (sialyltransferase 4B): St3gal2.
* GT1b <=> GQ1b. CMP-N-acetylneuraminate + GT1b <=> CMP + GQ1b (R05950, EC 2.4.99.-). Catalysed by alpha-N-acetyl-neuraminate alpha-2,8-sialyltransferase (sialyltransferase 8E): St8sia5.
* GT3 <=> GT2. UDP-N-acetyl-D-galactosamine + GT3 <=> UDP + GT2 (R05952, EC 2.4.1.92). Catalysed by (N-Acetylneuraminyl)-galactosylglucosylceramide N-acetylgalactosaminyltransferase: B4galnt1.
* GT2 <=> GT1c. UDP-D-galactose + GT2 <=> UDP + GT1c (R05953, EC 2.4.1.62). Catalysed by ganglioside galactosyltransferase: B3galt4.
* Choline phosphate <=> Choline. Choline phosphate + H2O <=> Choline + Orthophosphate (R06871, EC 3.1.3.75). Catalysed by phosphoethanolamine/phosphocholine phosphatase: Phospho1 (101721548).
* Phosphatidylethanolamine <=> Phosphatidate. Phosphatidylethanolamine + H2O <=> Ethanolamine + Phosphatidate (R02051, EC 3.1.4.4). Catalysed by phospholipase D1/2: Pld1, Pld2; phospholipase D3/4: Pld4, Pld3.
* Phosphatidylethanolamine <=> Phosphatidylserine. Phosphatidylethanolamine + L-Serine <=> Phosphatidylserine + Ethanolamine (R07376, EC 2.7.8.29). Catalysed by phosphatidylserine synthase 2: Ptdss2 (101716975).
* CDP-diacylglycerol <=> Phosphatidylglycerophosphate. CDP-diacylglycerol + sn-Glycerol 3-phosphate <=> CMP + Phosphatidylglycerophosphate (R01801, EC 2.7.8.5). Catalysed by CDP-diacylglycerol---glycerol-3-phosphate 3-phosphatidyltransferase: Pgs1 (101704870).
* CDP-diacylglycerol + Phosphatidylglycerol <=> Cardiolipin. Phosphatidylglycerol + CDP-diacylglycerol <=> Cardiolipin + CMP (R02030, EC 2.7.8.41). Catalysed by cardiolipin synthase (CMP-forming): Crls1 (101720146).
* D-Glucose 6-phosphate <=> D-Glucose. ATP + D-Glucose <=> ADP + D-Glucose 6-phosphate (R00299, EC 2.7.1.1, 2.7.1.2). Catalysed by hexokinase: Hk3, Hkdc1, Hk1, Hk2; glucokinase: Gck.
* D-Glucose 6-phosphate <=> D-Glucose. D-Glucose 6-phosphate + H2O <=> D-Glucose + Orthophosphate (R00303, EC 3.1.3.9). Catalysed by glucose-6-phosphatase: G6pc1, G6pc2, G6pc3.
* D-Glucose 6-phosphate <=> D-Fructose 6-phosphate (R00771, EC 5.3.1.9). Catalysed by glucose-6-phosphate isomerase: Gpi.
* D-Glucose 6-phosphate <=> 1D-myo-Inositol 3-phosphate (R07324, EC 5.5.1.4). Catalysed by myo-inositol-1-phosphate synthase: Isyna1 (101723851).
* D-Ornithine <=> 5-Amino-2-oxopentanoic acid. D-Ornithine + H2O + Oxygen <=> 5-Amino-2-oxopentanoic acid + Ammonia + Hydrogen peroxide (R02457, EC 1.4.3.3). Catalysed by D-amino-acid oxidase: Dao.
* Lactosylceramide <=> Glucosylceramide. Lactosylceramide + H2O <=> Glucosylceramide + D-Galactose (R03355, EC 3.2.1.23). Catalysed by beta-galactosidase: Glb1.
* Lactosylceramide <=> GA2. UDP-N-acetyl-D-galactosamine + Lactosylceramide <=> UDP + GA2 (R05938, EC 2.4.1.92). Catalysed by (N-Acetylneuraminyl)-galactosylglucosylceramide N-acetylgalactosaminyltransferase: B4galnt1.
* GA2 <=> Asialo-GM1. UDP-D-galactose + GA2 <=> UDP + Asialo-GM1 (R05956, EC 2.4.1.62). Catalysed by ganglioside galactosyltransferase: B3galt4.
* Asialo-GM1 <=> GM1b. CMP-N-acetylneuraminate + Asialo-GM1 <=> CMP + GM1b (R05957, EC 2.4.3.2). Catalysed by beta-galactoside alpha-2,3-sialyltransferase (sialyltransferase 4A): St3gal1; beta-galactoside alpha-2,3-sialyltransferase (sialyltransferase 4B): St3gal2.
* GM1b <=> GD1c. CMP-N-acetylneuraminate + GM1b <=> CMP + GD1c (R05958). Catalysed by alpha-N-acetyl-neuraminate alpha-2,8-sialyltransferase (sialyltransferase 8E): St8sia5.
* Lactosylceramide <=> Lactosylceramide sulfate. 3'-Phosphoadenylyl sulfate + Lactosylceramide <=> Adenosine 3',5'-bisphosphate + Lactosylceramide sulfate (R12960, EC 2.8.2.11). Catalysed by galactosylceramide sulfotransferase: Gal3st1, LOC147821958.
* Lactosylceramide sulfate <=> Gangliotriaosylceramide-II3 sulfate. UDP-N-acetyl-D-galactosamine + Lactosylceramide sulfate <=> UDP + Gangliotriaosylceramide-II3 sulfate (R12962, EC 2.4.1.92). Catalysed by (N-Acetylneuraminyl)-galactosylglucosylceramide N-acetylgalactosaminyltransferase: B4galnt1.
* Lactosylceramide sulfate <=> Gangliotriaosylceramide-II3 sulfate. Gangliotriaosylceramide-II3 sulfate + H2O <=> Lactosylceramide sulfate + N-Acetyl-D-galactosamine (R12963, EC 3.2.1.52). Catalysed by hexosaminidase: Hexb, Hexa.
* Lactosylceramide <=> Lactosylceramide sulfate. Lactosylceramide sulfate + H2O <=> Lactosylceramide + Sulfate (R12961, EC 3.1.6.8). Catalysed by arylsulfatase A: Arsa.
* Glutathione <=> Cys-Gly. Glutathione + H2O <=> Cys-Gly + L-Glutamate (R00494, EC 3.4.19.13). Catalysed by gamma-glutamyltranspeptidase / glutathione hydrolase: Ggt6 (101700696), Ggt7 (101705019); gamma-glutamyltranspeptidase / glutathione hydrolase / leukotriene-C4 hydrolase: Ggt1 (101722156), Ggt5 (101723554).
* Cys-Gly <=> Glycine + L-Cysteine. Cys-Gly + H2O <=> L-Cysteine + Glycine (R00899, EC 3.4.11.1, 3.4.11.2). Catalysed by aminopeptidase N: Anpep (101706035); cytosol aminopeptidase: Lap3 (101712957).
* Glutathione <=> (5-L-Glutamyl)-L-amino acid. Glutathione + L-Amino acid <=> Cys-Gly + (5-L-Glutamyl)-L-amino acid (R01262, EC 2.3.2.2). Catalysed by gamma-glutamyltranspeptidase / glutathione hydrolase: Ggt6, Ggt7; gamma-glutamyltranspeptidase / glutathione hydrolase / leukotriene-C4 hydrolase: Ggt1, Ggt5.
* (5-L-Glutamyl)-L-amino acid <=> 5-Oxoproline. (5-L-Glutamyl)-L-amino acid <=> 5-Oxoproline + L-Amino acid (R03749, EC 4.3.2.9). Catalysed by gamma-glutamylcyclotransferase: Ggct.
* Glutathione <=> R-S-Glutathione. RX + Glutathione <=> Halide + R-S-Glutathione (R03522, EC 2.5.1.18). Catalysed by glutathione S-transferase: 101703755, 101705794, Gstm2 (101707238), Gstm3 (101708562), Gsto1 (101712139), Gsto2 (101712717), Mgst1 (101713569), Gstt2 (101714128), Gsta4 (101714626), Gsta1 (101714852), Mgst2 (101716174), Mgst3 (101717166), 101719471, 101725364, 101726608; prostaglandin-H2 D-isomerase / glutathione transferase: Hpgds (101706734); glutathione S-transferase kappa 1: Gstk1 (101713648); glutathione S-transferase P: 101696396, Gstp1 (101712988); glutathione transferase: Lancl1 (101696874).
* R-S-Glutathione <=> R-S-Cysteinylglycine. R-S-Glutathione + H2O <=> R-S-Cysteinylglycine + L-Glutamate (R03916, EC 2.3.2.2). Catalysed by gamma-glutamyltranspeptidase / glutathione hydrolase: Ggt6, Ggt7; gamma-glutamyltranspeptidase / glutathione hydrolase / leukotriene-C4 hydrolase: Ggt1, Ggt5.
* R-S-Cysteinylglycine <=> S-Substituted L-cysteine. R-S-Cysteinylglycine + H2O <=> S-Substituted L-cysteine + Glycine (R04951, EC 3.4.11.1, 3.4.11.2). Catalysed by aminopeptidase N: Anpep; cytosol aminopeptidase: Lap3.
* S-Substituted L-cysteine <=> S-Substituted N-acetyl-L-cysteine. Acetyl-CoA + S-Substituted L-cysteine <=> CoA + S-Substituted N-acetyl-L-cysteine (R04950, EC 2.3.1.80). Catalysed by N-acetyltransferase 8: Nat8 (101720890).
* Glutathione disulfide <=> Glutathione. 2 Glutathione + NADP+ <=> Glutathione disulfide + NADPH + H+ (R00115, EC 1.8.1.7). Catalysed by glutathione reductase (NADPH): Gsr (101696661).
* Glutathione <=> 5-Oxoproline + Cys-Gly. Glutathione <=> Cys-Gly + 5-Oxoproline (R11861, EC 4.3.2.7). Catalysed by glutathione-specific gamma-glutamylcyclotransferase: Chac2 (101716029), Chac1 (101721673).
* Glutathione disulfide <=> Glutathione. Hydrogen peroxide + 2 Glutathione <=> Glutathione disulfide + 2 H2O (R00274, EC 1.11.1.9). Catalysed by glutathione peroxidase: Gpx6 (101698217), Gpx5 (101698603), Gpx2 (101701418), Gpx3 (101701549), Gpx7 (101709505), Gpx1 (101710466), Gpx8 (101726259).
* Glutathione disulfide <=> Glutathione. Insulin + 2 Glutathione <=> Reduced insulin + Glutathione disulfide (R02824, EC 1.8.4.2). Catalysed by protein-disulfide reductase (glutathione): Txndc12 (101714855).
* Glutathione disulfide <=> Glutathione. Lipid hydroperoxide + 2 Glutathione <=> Lipid + Glutathione disulfide + 2 H2O (R03167, EC 1.11.1.12). Catalysed by phospholipid-hydroperoxide glutathione peroxidase: Gpx4 (101708875).
* Glutathione disulfide <=> Glutathione. Protein dithiol + Glutathione disulfide <=> Protein disulfide + 2 Glutathione (R03915, EC 1.8.4.2). Catalysed by protein-disulfide reductase (glutathione): Txndc12.
* Glutathione disulfide <=> Glutathione. 2 Glutathione + ROOH <=> Glutathione disulfide + H2O + ROH (R12578, EC 1.11.1.27). Catalysed by peroxiredoxin 6: Prdx6.
* Lc4Cer <=> 3'-isoLM1. CMP-N-acetylneuraminate + Lc4Cer <=> CMP + 3'-isoLM1 (R06153, EC 2.4.3.6). Catalysed by N-acetyllactosaminide alpha-2,3-sialyltransferase (sialyltransferase 6): St3gal3 (101716398); beta-galactoside alpha-2,3-sialyltransferase (sialyltransferase 4C): St3gal4 (101716004).
* Lc4Cer <=> IV2Fuc-Lc4Cer. GDP-L-fucose + Lc4Cer <=> GDP + IV2Fuc-Lc4Cer (R06156, EC 2.4.1.69). Catalysed by galactoside 2-L-fucosyltransferase 1/2: Fut1 (101709834), Fut2 (101710190).
* IV2Fuc-Lc4Cer <=> Type IB glycolipid. UDP-D-galactose + IV2Fuc-Lc4Cer <=> UDP + Type IB glycolipid (R06168, EC 2.4.1.37). Catalysed by histo-blood group ABO system transferase: 106010599.
* Lc4Cer <=> (Gal)3 (Glc)1 (GlcNAc)1 (Cer)1. UDP-D-galactose + Lc4Cer <=> UDP + G00038 (R06169, EC 2.4.1.87). Catalysed by N-acetyllactosaminide 3-alpha-galactosyltransferase: Ggta1 (101705531).
* (Gal)3 (Glc)1 (GlcNAc)1 (Cer)1 <=> Type IB glycolipid. GDP-L-fucose + G00038 <=> GDP + Type IB glycolipid (R06170, EC 2.4.1.69). Catalysed by galactoside 2-L-fucosyltransferase 1/2: Fut1, Fut2.
* Paragloboside <=> nLc5Cer. UDP-N-acetyl-D-glucosamine + Paragloboside <=> UDP + nLc5Cer (R05975, EC 2.4.1.149). Catalysed by N-acetyllactosaminide beta-1,3-N-acetylglucosaminyltransferase: 101714518, B3gnt2 (101723595); beta-1,3-N-acetylglucosaminyltransferase 3: B3gnt3 (101713138); beta-1,3-N-acetylglucosaminyltransferase 4: B3gnt4 (101697436).
* nLc5Cer <=> nLc6Cer. UDP-D-galactose + nLc5Cer <=> UDP + nLc6Cer (R06033, EC 2.4.1.-). Catalysed by beta-1,4-galactosyltransferase 1: 101698779, B4galt1; beta-1,4-galactosyltransferase 3: B4galt3; beta-1,4-galactosyltransferase 4: B4galt4.
* nLc6Cer <=> (Gal)3 (Glc)1 (GlcNAc)3 (Cer)1. UDP-N-acetyl-D-glucosamine + nLc6Cer <=> UDP + G00077 (R06189, EC 2.4.1.150). Catalysed by N-acetyllactosaminide beta-1,6-N-acetylglucosaminyltransferase: 101701828, Gcnt2 (101702179), 101715209, 101715564, 101724068.
* Paragloboside <=> IV3Gala-nLc4-Cer. UDP-D-galactose + Paragloboside <=> UDP + IV3Gala-nLc4-Cer (R05978, EC 2.4.1.87). Catalysed by N-acetyllactosaminide 3-alpha-galactosyltransferase: Ggta1.
* IV3Gala-nLc4-Cer <=> Type II B antigen. GDP-L-fucose + IV3Gala-nLc4-Cer <=> GDP + Type II B antigen (R06027, EC 2.4.1.-). Catalysed by galactoside 2-L-fucosyltransferase 1/2: Fut1, Fut2.
* Paragloboside <=> IV2Fuc-nLc4Cer. GDP-L-fucose + Paragloboside <=> GDP + IV2Fuc-nLc4Cer (R06024, EC 2.4.1.69). Catalysed by galactoside 2-L-fucosyltransferase 1/2: Fut1, Fut2.
* IV2Fuc-nLc4Cer <=> Type II B antigen. UDP-D-galactose + IV2Fuc-nLc4Cer <=> UDP + Type II B antigen (R06029, EC 2.4.1.37). Catalysed by histo-blood group ABO system transferase: 106010599.
* IV2Fuc-nLc4Cer <=> III3,IV2Fuc-nLc4Cer. GDP-L-fucose + IV2Fuc-nLc4Cer <=> GDP + III3,IV2Fuc-nLc4Cer (R06095, EC 2.4.1.152, 2.4.1.65, 2.4.1.-). Catalysed by 4-galactosyl-N-acetylglucosaminide 3-alpha-L-fucosyltransferase: Fut9 (101722848); galactoside alpha-1,3-fucosyltransferase 4: Fut4 (101711725); galactoside alpha-1,3-fucosyltransferase 5: 101708404.
* Paragloboside <=> III3Fuc-nLc4Cer. GDP-L-fucose + Paragloboside <=> GDP + III3Fuc-nLc4Cer (R06025, EC 2.4.1.152, 2.4.1.65, 2.4.1.-). Catalysed by 4-galactosyl-N-acetylglucosaminide 3-alpha-L-fucosyltransferase: Fut9; galactoside alpha-1,3-fucosyltransferase 4: Fut4; galactoside alpha-1,3-fucosyltransferase 5: 101708404.
* Paragloboside <=> IV4Gala-nLc4-Cer. UDP-D-galactose + Paragloboside <=> UDP + IV4Gala-nLc4-Cer (R11375, EC 2.4.1.228). Catalysed by lactosylceramide 4-alpha-galactosyltransferase: A4galt.
* Paragloboside <=> PX2. UDP-N-acetyl-D-galactosamine + Paragloboside <=> UDP + PX2 (R11378, EC 2.4.1.79). Catalysed by galactosylgalactosylglucosylceramide beta-D-acetylgalactosaminyltransferase: B3galnt1.
* L-Fucose <=> L-Fucono-1,5-lactone. L-Fucose + NAD+ <=> L-Fucono-1,5-lactone + NADH + H+ (R08926, EC 1.1.1.122). Catalysed by D-threo-aldose 1-dehydrogenase: Hsd17b14.
* Dolichyl diphosphate <=> Dolichyl phosphate. Dolichyl diphosphate + H2O <=> Dolichyl phosphate + Orthophosphate (R01004, EC 3.6.1.43). Catalysed by dolichyldiphosphatase: Dolpp1 (101708077).
* Peptide <=> L-Proline. Peptide + H2O <=> L-Proline + Peptide (R00135, EC 3.4.11.5). Catalysed by cytosol aminopeptidase: Lap3.
* Pyridoxal <=> Pyridoxal phosphate. Pyridoxal phosphate + H2O <=> Pyridoxal + Orthophosphate (R00173, EC 3.1.3.74). Catalysed by pyridoxal phosphatase: Pdxp; pyridoxal phosphate phosphatase PHOSPHO2: Phospho2.
* P1,P3-Bis(5'-adenosyl) triphosphate <=> ADP. P1,P3-Bis(5'-adenosyl) triphosphate + H2O <=> ADP + AMP (R00187, EC 3.6.1.29). Catalysed by bis(5'-adenosyl)-triphosphatase: Fhit (101720165); ectonucleotide pyrophosphatase/phosphodiesterase family member 4: Enpp4 (101721340).
* 4-Hydroxy-2-oxoglutarate <=> Glyoxylate. 4-Hydroxy-2-oxoglutarate <=> Pyruvate + Glyoxylate (R00470, EC 4.1.3.16). Catalysed by 4-hydroxy-2-oxoglutarate aldolase: Hoga1.
* L-Asparagine <=> L-Aspartate. L-Asparagine + H2O <=> L-Aspartate + Ammonia (R00485, EC 3.5.1.1). Catalysed by L-asparaginase / beta-aspartyl-peptidase: Asrgl1 (101713972).
* L-Asparagine <=> L-Aspartate. ATP + L-Aspartate + L-Glutamine + H2O <=> AMP + Diphosphate + L-Asparagine + L-Glutamate (R00578, EC 6.3.5.4). Catalysed by asparagine synthase (glutamine-hydrolysing): Asns (101704060).
* ITP <=> IDP. ITP + H2O <=> IDP + Orthophosphate (R00719, EC 3.6.1.5). Catalysed by apyrase: Entpd3, Entpd8, Entpd1.

This pathway is Metabolic pathways - Heterocephalus glaber (naked mole-rat).
KEGG pathway hgl01100
